Gut microbiome atlas model msp_0163: Primary bile acid biosynthesis
Organism: Firmicutes bacterium CAG:227 (metagenomic species pangenome msp_0163)
4 reactions.
The model file names no subsystems; reactions are grouped by the subsystem or pathway that their identifiers have in BiGG, VMH, KEGG or MetaCyc, so a group may be only a fragment of its pathway.

- H2O + Taurocholate ⇌ Taurine + Cholate in the cytosol. Taurocholate amidohydrolase (EC 3.5.1.24), no gene assigned.
- H2O + Taurochenodeoxycholate ⇌ Taurine + Chenodiol in the cytosol. chenodeoxycholoyltaurine amidohydrolase (EC 3.5.1.24, 3.5.1.74), no gene assigned.
- H2O + Glycochenodeoxycholate ⇌ Glycine + Chenodiol in the cytosol. Glycochenodeoxycholate amidohydrolase (EC 3.5.1.24), no gene assigned.
- H2O + Glycocholate ⇌ Glycine + Cholate in the cytosol. Glycocholate amidohydrolase (EC 3.5.1.24), no gene assigned.